Gut microbiome atlas model msp_1808: Biosynthesis of vancomycin group antibiotics
Organism: Prevotella veroralis (metagenomic species pangenome msp_1808)
4 reactions.
The model file names no subsystems; reactions are grouped by the subsystem or pathway that their identifiers have in BiGG, VMH, KEGG or MetaCyc, so a group may be only a fragment of its pathway.

reaction | equation | compartment | EC | gene rule | PMID
rxn04480 | H+ + Pyridoxamine phosphate + dTDP 1-ester with (6R)-5,6-dihydro-4-hydroxy-6-methyl-5-oxo-2H-pyran ⇌ Pyridoxal phosphate + dTDP-3-amino-2,3,6-trideoxy-D-threo-hexopyranos-4-ulose | cytosol | - | - | -
rxn04483 | Pyridoxamine phosphate + 3,5-Dihydroxyphenylglyoxylate ⇌ Pyridoxal phosphate + 3,5-Dihydroxy-phenylglycine | cytosol | - | - | -
rxn04482 | FMN + (S)-4-Hydroxymandelate → FMNH2 + 4-Hydroxybenzoylformate | cytosol | - | - | -
rxn04475 | L-Tyrosine + 4-Hydroxybenzoylformate ⇌ p-hydroxyphenylpyruvate + L-4-Hydroxyphenylglycine | cytosol | 2.6.1.103 | - | -